AGORA2 Enterococcus faecium E1162: Fructose and mannose metabolism
Organism: Enterococcus faecium E1162
23 reactions and 46 genes.

reaction | equation | compartment | EC | gene rule | PMID
ATP:erythritol 4-phosphotransferase | ATP + Erythritol <-> ADP + D-Erythritol 4-phosphate | cytosol | - | WP_002294668.1 or EFME1162_RS16370 | -
Fucokinase | ATP + L-fucose -> ADP + L-Fucose 1-phosphate + H+ | cytosol | 2.7.1.52 | WP_002317192.1 or EFME1162_RS18995 or pfkB [WP_002288484.1] or EFME1162_RS12910 or EFME1162_RS11920 | -
mannitol-1-phosphate 5-dehydrogenase | D-Mannitol 1-phosphate + NAD+ <-> D-Fructose 6-phosphate + H+ + NADH | cytosol | 1.1.1.17 | (EFME1162_RS17585 or E6A31_RS10555 [WP_002287246.1]) or (E6A31_RS10555 [WP_002287246.1] or EFME1162_RS17585) | -
ADP:D-fructose-6-phosphate 1-phosphotransferase | ADP + D-Fructose 6-phosphate <-> AMP + D-Fructose 1,6-bisphosphate + H+ | cytosol | - | EFME1162_RS10835 or rbsK [WP_002286294.1] | -
ITP:D-fructose-6-phosphate 1-phosphotransferase | D-Fructose 6-phosphate + ITP(3-) <-> D-Fructose 1,6-bisphosphate + H+ + IDP(3-) | cytosol | - | EFME1162_RS10775 or E6A31_RS02690 [WP_002293834.1] or EFME1162_RS14280 or EFME1162_RS10610 | -
Mannose-6-Phosphate Isomerase | D-Mannose 6-phosphate <-> D-Fructose 6-phosphate | cytosol | 5.3.1.8 | WP_002287262.1 or EFME1162_RS17545 | -
sorbitol-6-phosphate dehydrogenase | NAD+ + D-Sorbitol 6-phosphate <-> D-Fructose 6-phosphate + H+ + NADH | cytosol | 1.1.1.140 | (EFME1162_RS16245 or E6A31_RS07170 [WP_002289420.1]) or (E6A31_RS07170 [WP_002289420.1] or EFME1162_RS16245) | -
UTP:D-Fructose-6-Phosphate 1-Phosphotransferase | D-Fructose 6-phosphate + UTP -> D-Fructose 1,6-bisphosphate + H+ + UDP | cytosol | - | EFME1162_RS10775 or EFME1162_RS10610 or EFME1162_RS14280 or E6A31_RS02690 [WP_002293834.1] | -
Alpha-galactosidase (EC 3.2.1.22) | H2O + mannotriose (beta-1,4) <-> D-Galactose + Melibiose | cytosol | 3.2.1.22 | (E6A31_RS07485 [WP_002296412.1] or EFME1162_RS12840) or (WP_002296810.1 or WP_002296814.1) | -
Melibiitol galactohydrolase | H2O + Melibiitol <-> D-Galactose + D-glucitol | cytosol | - | WP_002296810.1 or WP_002296814.1 | -
mannitol:NAD+ 1-oxidoreductase | D-Mannitol + NAD+ <-> H+ + D-Mannose + NADH | cytosol | - | WP_002288175.1 or E6A31_RS12025 [WP_002286004.1] | -
Hexokinase (D-Mannose:ATP) | ATP + D-Mannose -> ADP + H+ + D-Mannose 6-phosphate | cytosol | 2.7.1.1, 2.7.1.7 | - | -
Phosphomannomutase | D-Mannose 1-phosphate <-> D-Mannose 6-phosphate | cytosol | 5.4.2.8 | EFME1162_RS19960 or WP_002286827.1 | -
L-rhamnose isomerase | L-Rhamnose <-> L-Rhamnulose | cytosol | 5.3.1.14 | (WP_002288249.1 or EFME1162_RS14215) or (WP_002288249.1 or EFME1162_RS14215) | -
rhamnulokinase | ATP + L-Rhamnulose -> ADP + H+ + L-Rhamnulose 1-phosphate | cytosol | 2.7.1.5 | WP_002288250.1 or EFME1162_RS14210 | -
Rhamnulose-1-phosphate aldolase | L-Rhamnulose 1-phosphate <-> Dihydroxyacetone phosphate + (S)-lactaldehyde | cytosol | 4.1.2.19 | EFME1162_RS14220 or WP_002288248.1 | -
D-Fructose 1-Phosphate D-Glyceraldehyde-3-Phosphate-Lyase | D-Fructose 1-phosphate <-> Dihydroxyacetone phosphate + D-Glyceraldehyde | cytosol | 4.1.2.13 | EFME1162_RS16275 or EFME1162_RS11085 | -
Triokinase | ATP + D-Glyceraldehyde -> ADP + Glyceraldehyde 3-phosphate + H+ | cytosol | 2.7.1.28 | E6A31_RS13310 [WP_002288122.1] or E6A31_RS02790 [WP_002289891.1] or EFME1162_RS12740 or EFME1162_RS10510 or EFME1162_RS22050 | -
salicylaldehyde:NAD+ oxidoreductase | H2O + NAD+ + Salicylaldehyde <-> 2 H+ + NADH + Salicylic acid, o-Hydroxybenzoic acid | cytosol | - | EFME1162_RS20095 or E6A31_RS02070 [WP_002286873.1] | -
xylose isomerase | D-glucose <-> D-Fructose | cytosol | 5.3.1.5 | WP_002288254.1 or (E6A31_RS08105 [WP_002288574.1] or EFME1162_RS16845) | -
Hexokinase (D-Fructose:ATP) | ATP + D-Fructose -> ADP + D-Fructose 6-phosphate + H+ | cytosol | 2.7.1.1, 2.7.1.4 | - | -
Ketohexokinase | ATP + D-Fructose -> ADP + D-Fructose 1-phosphate + H+ | cytosol | 2.7.1.3 | EFME1162_RS17005 | -
UTP:D-Tagatose 6-phosphate 1-phosphotransferase | D-Tagatose 6-phosphate + UTP <-> H+ + D-Tagatose 1,6-biphosphate + UDP | cytosol | - | E6A31_RS02690 [WP_002293834.1] or EFME1162_RS14280 or EFME1162_RS10610 or EFME1162_RS10775 | -

Genes: EFME1162_RS10835, rbsK, WP_002294668.1, EFME1162_RS16370, EFME1162_RS16275, EFME1162_RS11085, WP_002317192.1, EFME1162_RS18995, pfkB, EFME1162_RS12910, EFME1162_RS11920, EFME1162_RS10775, E6A31_RS02690, EFME1162_RS14280, EFME1162_RS10610, EFME1162_RS17005, EFME1162_RS17585, E6A31_RS10555, WP_002287262.1, EFME1162_RS17545, E6A31_RS07485, EFME1162_RS12840, WP_002296810.1, WP_002296814.1, WP_002288175.1, E6A31_RS12025, EFME1162_RS19960, WP_002286827.1, WP_002288249.1, EFME1162_RS14215, WP_002288250.1, EFME1162_RS14210, EFME1162_RS14220, WP_002288248.1, EFME1162_RS16245, E6A31_RS07170, EFME1162_RS20095, E6A31_RS02070, E6A31_RS13310, E6A31_RS02790, EFME1162_RS12740, EFME1162_RS10510, EFME1162_RS22050, WP_002288254.1, E6A31_RS08105, EFME1162_RS16845